AGORA2 Capnocytophaga sp CM59: Folate metabolism
Organism: Capnocytophaga sp CM59
21 reactions and 15 genes.

reaction | equation | compartment | EC | gene rule | PMID
ADCS: 4-amino-4-deoxychorismate synthase | chorismate + L-glutamine => 4-amino-4-deoxychorismate + L-glutamate | cytosol | 2.6.1.85 | HMPREF1154_RS02300 or HMPREF1154_RS08035 | -
ADCL: 4-aminobenzoate synthase | 4-amino-4-deoxychorismate => 4-Aminobenzoate + proton + Pyruvate | cytosol | 4.1.3.38 | HMPREF1154_RS01775 or HMPREF1154_RS08040 | -
DHPS: dihydropteroate synthase | 2-Amino-4-hydroxy-6-hydroxymethyl-7,8-dihydropteridine + 4-Aminobenzoate => Dihydropteroate + Water | cytosol | 2.5.1.15 | HMPREF1154_RS03150 | -
DHFS: dihydrofolate synthase | ATP + Dihydropteroate + L-glutamate => ADP + 7,8-Dihydrofolate + proton + hydrogenphosphate | cytosol | 6.3.2.12 | HMPREF1154_RS08840 and HMPREF1154_RS08840 | -
DHFOR2: dihydrofolate reductase | 7,8-Dihydrofolate + Nicotinamide adenine dinucleotide phosphate <=> Folate + Nicotinamide adenine dinucleotide phosphate - reduced | cytosol | 1.5.1.3 | HMPREF1154_RS06085 | -
DHFR: Dihydrofolate Reductase | 7,8-Dihydrofolate + proton + Nicotinamide adenine dinucleotide phosphate - reduced <=> Nicotinamide adenine dinucleotide phosphate + 5,6,7,8-Tetrahydrofolate | cytosol | 1.5.1.3 | HMPREF1154_RS06085 | -
FPGS_tm: TetrahydrofolateL-glutamate gamma-ligase (ADP-forming) | ATP + L-glutamate + 5,6,7,8-Tetrahydrofolate => ADP + proton + hydrogenphosphate + Tetrahydrofolyl-[Glu](2) | cytosol | 6.3.2.17 | HMPREF1154_RS08840 and HMPREF1154_RS08840 | -
FTHFL: Formate-Tetrahydrofolate Ligase | ATP + Formate + 5,6,7,8-Tetrahydrofolate => 10-Formyltetrahydrofolate + ADP + hydrogenphosphate | cytosol | 6.3.2.17 | HMPREF1154_RS00230 | -
FPGS7: Folylpolyglutamate Synthetase (10Fthf) | 10-Formyltetrahydrofolate + ATP + 4 L-glutamate => 10-formyltetrahydrofolate-[Glu](5) + ADP + 3 Water + proton + hydrogenphosphate | cytosol | 6.3.2.17 | HMPREF1154_RS08840 and HMPREF1154_RS08840 | -
MTHFC: Methenyltetrahydrofolate Cyclohydrolase | Water + 5,10-Methenyltetrahydrofolate <=> 10-Formyltetrahydrofolate + proton | cytosol | 3.5.4.9 | HMPREF1154_RS00230 or (HMPREF1154_RS03065 and HMPREF1154_RS03065) | -
FOLD3: dihydropteroate synthase | 2-Amino-4-hydroxy-6-hydroxymethyl-7,8-dihydropteridine diphosphate + 4-Aminobenzoate => Dihydropteroate + Diphosphate | cytosol | 2.5.1.15 | HMPREF1154_RS03150 | -
AKP1: alkaline phosphatase (Dihydroneopterin) | 7,8-dihydroneopterin 3-triphosphate(4-) + 3 Water => Dihydroneopterin + 2 proton + 3 hydrogenphosphate | cytosol | 3.1.3.1 | HMPREF1154_RS04810 | -
DHNPA: dihydroneopterin aldolase | Dihydroneopterin => 2-Amino-4-hydroxy-6-hydroxymethyl-7,8-dihydropteridine + glycolaldehyde | cytosol | 4.1.2.25 | HMPREF1154_RS12700 | -
HPPK: 2-amino-4-hydroxy-6-hydroxymethyldihydropteridine diphosphokinase | 2-Amino-4-hydroxy-6-hydroxymethyl-7,8-dihydropteridine + ATP => 2-Amino-4-hydroxy-6-hydroxymethyl-7,8-dihydropteridine diphosphate + AMP + proton | cytosol | 2.7.6.3 | HMPREF1154_RS01745 | -
FTHFCL: 5-Formethyltetrahydrofolate Cyclo-Ligase | 5-formyltetrahydrofolate(2-) + ATP => ADP + 5,10-Methenyltetrahydrofolate + hydrogenphosphate | cytosol | 6.3.3.2 | HMPREF1154_RS05895 | -
MTHFD: Methylenetetrahydrofolate Dehydrogenase (NADP) | 5,10-Methylenetetrahydrofolate + Nicotinamide adenine dinucleotide phosphate <=> 5,10-Methenyltetrahydrofolate + Nicotinamide adenine dinucleotide phosphate - reduced | cytosol | 1.5.1.5 | HMPREF1154_RS03065 and HMPREF1154_RS03065 | -
METFR: methylenetetrahydrofolate reductase NADPH2 | 5-Methyltetrahydrofolate + Nicotinamide adenine dinucleotide phosphate <=> 2 proton + 5,10-Methylenetetrahydrofolate + Nicotinamide adenine dinucleotide phosphate - reduced | cytosol | 1.5.1.20 | HMPREF1154_RS05000 | -
r0120: GTP 7, 8-8, 9-Dihydrolase | GTP + Water => Formamidopyrimidine nucleoside triphosphate | cytosol | 3.5.4.16 | HMPREF1154_RS10130 | -
r0775: Formamidopyrimidine Nucleoside Triphosphate 7, 8-8, 9-Dihydrolase | Formamidopyrimidine nucleoside triphosphate + Water => 2,5-Diaminopyrimidine nucleoside triphosphate + Formate + proton | cytosol | 3.5.4.16 | HMPREF1154_RS10130 | -
r0777: GTP 7, 8-8, 9-Dihydrolase | 2,5-Diaminopyrimidine nucleoside triphosphate => 2,5-Diamino-6-(5-triphosphoryl-3,4-trihydroxy-2-oxopentyl)- amino-4-oxopyrimidine | cytosol | 3.5.4.16 | HMPREF1154_RS10130 | -
r0708: 2-Amino-4-Hydroxy-6- (Erythro-1, 2, 3-Trihydroxypropyl) Dihydropteridine Triphosphate 7, 8-8, 9-Dihydrolase | 7,8-dihydroneopterin 3-triphosphate(4-) + Water => 2,5-Diamino-6-(5-triphosphoryl-3,4-trihydroxy-2-oxopentyl)- amino-4-oxopyrimidine | cytosol | 3.5.4.16 | HMPREF1154_RS10130 | -

Genes: HMPREF1154_RS01775, HMPREF1154_RS08040, HMPREF1154_RS02300, HMPREF1154_RS08035, HMPREF1154_RS04810, HMPREF1154_RS06085, HMPREF1154_RS08840, HMPREF1154_RS12700, HMPREF1154_RS03150, HMPREF1154_RS05895, HMPREF1154_RS00230, HMPREF1154_RS01745, HMPREF1154_RS05000, HMPREF1154_RS03065, HMPREF1154_RS10130